One subsystem of EMBL GEMs Aureimonas ureilytica DSM 18598 NBRC 106430, a genome-scale metabolic model of Aureimonas ureilytica DSM 18598 NBRC 106430: 116 reactions and 22 genes.
The model file names no subsystems; reactions are grouped by the subsystem or pathway that their identifiers have in BiGG, VMH, KEGG or MetaCyc, so a group may be only a fragment of its pathway.

1. Acyl-(acyl carrier protein):phosphate acyltransferase (C12:0)
   Dodecanoyl-ACP (n-C12:0ACP) + H+ + Phosphate → Acyl carrier protein + Dodecanoly-phosphate (n-C12:0)  (cytosol)
   Genes: WP_019995620.1 or (WP_019995620.1 and WP_026358398.1)

2. Acyl-phosphate:glycerol-3-phosphate acyltransferase (C12:0)
   Dodecanoly-phosphate (n-C12:0) + Glycerol 3-phosphate → 1-dodecanoyl-sn-glycerol 3-phosphate + H+ + Phosphate  (cytosol)
   Genes: WP_019995288.1

3. 1-tetradecanoyl-sn-glycerol 3-phosphate O-acyltransferase (n-C12:0), EC 2.3.1.51
   1-dodecanoyl-sn-glycerol 3-phosphate + Dodecanoyl-ACP (n-C12:0ACP) → Acyl carrier protein + 1,2-didodecanoyl-sn-glycerol 3-phosphate  (cytosol)
   Genes: WP_019995816.1

4. CDP-diacylglycerol synthetase (n-C12:0), EC 2.7.7.41
   CTP + H+ + 1,2-didodecanoyl-sn-glycerol 3-phosphate → CDP-1,2-didodecanoylglycerol + Diphosphate  (cytosol)
   Genes: WP_019995187.1 or WP_020665176.1

5. Phosphatidylglycerol synthase (n-C12:0), EC 2.7.8.5
   CDP-1,2-didodecanoylglycerol + Glycerol 3-phosphate → CMP + H+ + Phosphatidylglycerophosphate (didodecanoyl, n-C12:0)  (cytosol)
   Genes: WP_019995655.1

6. Phosphatidylglycerol phosphate phosphatase (n-C14:0), EC 3.1.3.27
   H2O + Phosphatidylglycerophosphate (didodecanoyl, n-C12:0) → Phosphatidylglycerol (didodecanoyl, n-C12:0) + Phosphate  (cytosol)

7. Phosphatidylserine syntase (n-C12:0), EC 2.7.8.8
   CDP-1,2-didodecanoylglycerol + L-Serine → CMP + H+ + Phosphatidylserine (didodecanoyl, n-C12:0)  (cytosol)

8. Phosphatidylserine decarboxylase (n-C12:0), EC 4.1.1.65
   H+ + Phosphatidylserine (didodecanoyl, n-C12:0) → CO2 + Phosphatidylethanolamine (didodecanoyl, n-C12:0)  (cytosol)
   Genes: WP_019995690.1

9. Acyl-(acyl carrier protein):phosphate acyltransferase (C14:0)
   H+ + Myristoyl-ACP (n-C14:0ACP) + Phosphate → Acyl carrier protein + Tetradecanoyl-phosphate (n-C14:0)  (cytosol)
   Genes: WP_019995620.1 or (WP_019995620.1 and WP_026358398.1)

10. Acyl-phosphate:glycerol-3-phosphate acyltransferase (C14:0)
   Glycerol 3-phosphate + Tetradecanoyl-phosphate (n-C14:0) → 1-tetradecanoyl-sn-glycerol 3-phosphate + H+ + Phosphate  (cytosol)
   Genes: WP_019995288.1

11. 1-tetradecanoyl-sn-glycerol 3-phosphate O-acyltransferase (n-C14:0), EC 2.3.1.51
   1-tetradecanoyl-sn-glycerol 3-phosphate + Myristoyl-ACP (n-C14:0ACP) → Acyl carrier protein + 1,2-ditetradecanoyl-sn-glycerol 3-phosphate  (cytosol)
   Genes: WP_019995816.1

12. CDP-diacylglycerol synthetase (n-C14:0), EC 2.7.7.41
   CTP + H+ + 1,2-ditetradecanoyl-sn-glycerol 3-phosphate → CDP-1,2-ditetradecanoylglycerol + Diphosphate  (cytosol)
   Genes: WP_019995187.1 or WP_020665176.1

13. Phosphatidylglycerol synthase (n-C14:0)
   CDP-1,2-ditetradecanoylglycerol + Glycerol 3-phosphate → CMP + H+ + Phosphatidylglycerophosphate (ditetradecanoyl, n-C14:0)  (cytosol)
   Genes: WP_019995655.1

14. Phosphatidylglycerol phosphate phosphatase (n-C14:0)
   H2O + Phosphatidylglycerophosphate (ditetradecanoyl, n-C14:0) → Phosphatidylglycerol (ditetradecanoyl, n-C14:0) + Phosphate  (cytosol)

15. Phosphatidylserine syntase (n-C14:0)
   CDP-1,2-ditetradecanoylglycerol + L-Serine → CMP + H+ + Phosphatidylserine (ditetradecanoyl, n-C14:0)  (cytosol)

16. Phosphatidylserine decarboxylase (n-C14:0)
   H+ + Phosphatidylserine (ditetradecanoyl, n-C14:0) → CO2 + Phosphatidylethanolamine (ditetradecanoyl, n-C14:0)  (cytosol)
   Genes: WP_019995690.1

17. Acyl-(acyl carrier protein):phosphate acyltransferase (C14:1)
   H+ + Phosphate + Cis-tetradec-7-enoyl-[acyl-carrier protein] (n-C14:1) → Acyl carrier protein + Tetradecanoyl-phosphate (n-C14:1)  (cytosol)
   Genes: WP_019995620.1 or (WP_019995620.1 and WP_026358398.1)

18. Acyl-phosphate:glycerol-3-phosphate acyltransferase (C14:1)
   Glycerol 3-phosphate + Tetradecanoyl-phosphate (n-C14:1) → 1-tetradec-7-enoyl-sn-glycerol 3-phosphate + H+ + Phosphate  (cytosol)
   Genes: WP_019995288.1

19. 1-tetradec-7-enoyl-sn-glycerol 3-phosphate O-acyltransferase (n-C14:1), EC 2.3.1.51
   1-tetradec-7-enoyl-sn-glycerol 3-phosphate + Cis-tetradec-7-enoyl-[acyl-carrier protein] (n-C14:1) → Acyl carrier protein + 1,2-ditetradec-7-enoyl-sn-glycerol 3-phosphate  (cytosol)
   Genes: WP_019995816.1

20. CDP-diacylglycerol synthetase (n-C14:1), EC 2.7.7.41
   CTP + H+ + 1,2-ditetradec-7-enoyl-sn-glycerol 3-phosphate → CDP-1,2-ditetradec-7-enoylglycerol + Diphosphate  (cytosol)
   Genes: WP_019995187.1 or WP_020665176.1

21. Phosphatidylglycerol synthase (n-C14:1)
   CDP-1,2-ditetradec-7-enoylglycerol + Glycerol 3-phosphate → CMP + H+ + Phosphatidylglycerophosphate (ditetradec-7-enoyl, n-C14:1)  (cytosol)
   Genes: WP_019995655.1

22. Phosphatidylglycerol phosphate phosphatase (n-C14:1)
   H2O + Phosphatidylglycerophosphate (ditetradec-7-enoyl, n-C14:1) → Phosphatidylglycerol (ditetradec-7-enoyl, n-C14:1) + Phosphate  (cytosol)

23. Phosphatidylserine syntase (n-C14:1)
   CDP-1,2-ditetradec-7-enoylglycerol + L-Serine → CMP + H+ + Phosphatidylserine (ditetradec-7-enoyl, n-C14:1)  (cytosol)

24. Phosphatidylserine decarboxylase (n-C14:1)
   H+ + Phosphatidylserine (ditetradec-7-enoyl, n-C14:1) → CO2 + Phosphatidylethanolamine (ditetradec-7-enoyl, n-C14:1)  (cytosol)
   Genes: WP_019995690.1

25. Acyl-(acyl carrier protein):phosphate acyltransferase (C16:0)
   H+ + Palmitoyl-ACP (n-C16:0ACP) + Phosphate → Acyl carrier protein + Hexadecanoyl-phosphate (n-C16:0)  (cytosol)
   Genes: WP_019995620.1 or (WP_019995620.1 and WP_026358398.1)

26. Acyl-phosphate:glycerol-3-phosphate acyltransferase (C16:0)
   Glycerol 3-phosphate + Hexadecanoyl-phosphate (n-C16:0) → 1-hexadecanoyl-sn-glycerol 3-phosphate + H+ + Phosphate  (cytosol)
   Genes: WP_019995288.1

27. 1-hexadecanoyl-sn-glycerol 3-phosphate O-acyltransferase (n-C16:0), EC 2.3.1.51
   1-hexadecanoyl-sn-glycerol 3-phosphate + Palmitoyl-ACP (n-C16:0ACP) → Acyl carrier protein + 1,2-dihexadecanoyl-sn-glycerol 3-phosphate  (cytosol)
   Genes: WP_019995816.1 or WP_020665175.1

28. CDP-diacylglycerol synthetase (n-C16:0), EC 2.7.7.41
   CTP + H+ + 1,2-dihexadecanoyl-sn-glycerol 3-phosphate → CDP-1,2-dihexadecanoylglycerol + Diphosphate  (cytosol)
   Genes: WP_019995187.1 or WP_020665176.1

29. CDPPT160
   CDP-1,2-dihexadecanoylglycerol + Myo-Inositol → CMP + H+ + Phosphatidyl 1D myo inositol  (cytosol)

30. Phosphatidylglycerol synthase (n-C16:0), EC 2.7.8.5
   CDP-1,2-dihexadecanoylglycerol + Glycerol 3-phosphate → CMP + H+ + Phosphatidylglycerophosphate (dihexadecanoyl, n-C16:0)  (cytosol)
   Genes: WP_019995655.1

31. Phosphatidylglycerol phosphate phosphatase (n-C16:0), EC 3.1.3.27
   H2O + Phosphatidylglycerophosphate (dihexadecanoyl, n-C16:0) → Phosphatidylglycerol (dihexadecanoyl, n-C16:0) + Phosphate  (cytosol)

32. Phosphatidylserine syntase (n-C16:0), EC 2.7.8.8
   CDP-1,2-dihexadecanoylglycerol + L-Serine → CMP + H+ + Phosphatidylserine (dihexadecanoyl, n-C16:0)  (cytosol)
   Genes: WP_019995689.1

33. Phosphatidylserine decarboxylase (n-C16:0), EC 4.1.1.65
   H+ + Phosphatidylserine (dihexadecanoyl, n-C16:0) → CO2 + Phosphatidylethanolamine (dihexadecanoyl, n-C16:0)  (cytosol)
   Genes: WP_019995690.1

34. Acyl-(acyl carrier protein):phosphate acyltransferase (C16:1)
   H+ + Cis-hexadec-9-enoyl-[acyl-carrier protein] (n-C16:1) + Phosphate → Acyl carrier protein + Hexadecanoyl-phosphate (n-C16:1)  (cytosol)
   Genes: WP_019995620.1 or (WP_019995620.1 and WP_026358398.1)

35. Acyl-phosphate:glycerol-3-phosphate acyltransferase (C16:1)
   Glycerol 3-phosphate + Hexadecanoyl-phosphate (n-C16:1) → 1-hexadec-9-enoyl-sn-glycerol 3-phosphate + H+ + Phosphate  (cytosol)
   Genes: WP_019995288.1

36. 1-hexadec-7-enoyl-sn-glycerol 3-phosphate O-acyltransferase (n-C16:1), EC 2.3.1.51
   1-hexadec-9-enoyl-sn-glycerol 3-phosphate + Cis-hexadec-9-enoyl-[acyl-carrier protein] (n-C16:1) → Acyl carrier protein + 1,2-dihexadec-9-enoyl-sn-glycerol 3-phosphate  (cytosol)
   Genes: WP_019995816.1

37. CDP-diacylglycerol synthetase (n-C16:1), EC 2.7.7.41
   CTP + H+ + 1,2-dihexadec-9-enoyl-sn-glycerol 3-phosphate → CDP-1,2-dihexadec-9-enoylglycerol + Diphosphate  (cytosol)
   Genes: WP_019995187.1 or WP_020665176.1

38. Phosphatidylglycerol synthase (n-C16:1), EC 2.7.8.5
   CDP-1,2-dihexadec-9-enoylglycerol + Glycerol 3-phosphate → CMP + H+ + Phosphatidylglycerophosphate (dihexadec-9-enoyl, n-C16:1)  (cytosol)
   Genes: WP_019995655.1

39. Phosphatidylglycerol phosphate phosphatase (n-C16:1), EC 3.1.3.27
   H2O + Phosphatidylglycerophosphate (dihexadec-9-enoyl, n-C16:1) → Phosphatidylglycerol (dihexadec-9-enoyl, n-C16:1) + Phosphate  (cytosol)

40. Phosphatidylserine syntase (n-C16:1), EC 2.7.8.8
   CDP-1,2-dihexadec-9-enoylglycerol + L-Serine → CMP + H+ + Phosphatidylserine (dihexadec-9-enoyl, n-C16:1)  (cytosol)

41. Phosphatidylserine decarboxylase (n-C16:1), EC 4.1.1.65
   H+ + Phosphatidylserine (dihexadec-9-enoyl, n-C16:1) → CO2 + Phosphatidylethanolamine (dihexadec-9enoyl, n-C16:1)  (cytosol)
   Genes: WP_019995690.1

42. Acyl-(acyl carrier protein):phosphate acyltransferase (C18:0)
   H+ + Octadecanoyl-ACP (n-C18:0ACP) + Phosphate → Acyl carrier protein + Octadecanoyl-phosphate (n-C18:0)  (cytosol)
   Genes: WP_019995620.1 or (WP_019995620.1 and WP_026358398.1)

43. Acyl-phosphate:glycerol-3-phosphate acyltransferase (C18:0)
   Glycerol 3-phosphate + Octadecanoyl-phosphate (n-C18:0) → 1-octadecanoyl-sn-glycerol 3-phosphate + H+ + Phosphate  (cytosol)
   Genes: WP_019995288.1

44. 1-octadecanoyl-sn-glycerol 3-phosphate O-acyltransferase (n-C18:0), EC 2.3.1.51
   1-octadecanoyl-sn-glycerol 3-phosphate + Octadecanoyl-ACP (n-C18:0ACP) → Acyl carrier protein + 1,2-dioctadecanoyl-sn-glycerol 3-phosphate  (cytosol)
   Genes: WP_019995816.1

45. CDP-diacylglycerol synthetase (n-C18:0), EC 2.7.7.41
   CTP + H+ + 1,2-dioctadecanoyl-sn-glycerol 3-phosphate → CDP-1,2-dioctadecanoylglycerol + Diphosphate  (cytosol)
   Genes: WP_019995187.1 or WP_020665176.1

46. Phosphatidylglycerol synthase (n-C18:0), EC 2.7.8.5
   CDP-1,2-dioctadecanoylglycerol + Glycerol 3-phosphate → CMP + H+ + Phosphatidylglycerophosphate (dioctadecanoyl, n-C18:0)  (cytosol)
   Genes: WP_019995655.1

47. Phosphatidylglycerol phosphate phosphatase (n-C18:0), EC 3.1.3.27
   H2O + Phosphatidylglycerophosphate (dioctadecanoyl, n-C18:0) → Phosphatidylglycerol (dioctadecanoyl, n-C18:0) + Phosphate  (cytosol)

48. Phosphatidylserine syntase (n-C18:0), EC 2.7.8.8
   CDP-1,2-dioctadecanoylglycerol + L-Serine → CMP + H+ + Phosphatidylserine (dioctadecanoyl, n-C18:0)  (cytosol)
   Genes: WP_019995689.1

49. Phosphatidylserine decarboxylase (n-C18:0), EC 4.1.1.65
   H+ + Phosphatidylserine (dioctadecanoyl, n-C18:0) → CO2 + Phosphatidylethanolamine (dioctadecanoyl, n-C18:0)  (cytosol)
   Genes: WP_019995690.1

50. Acyl-(acyl carrier protein):phosphate acyltransferase (C18:1)
   H+ + Cis-octadec-11-enoyl-[acyl-carrier protein] (n-C18:1) + Phosphate → Acyl carrier protein + Octadecanoyl-phosphate (n-C18:1)  (cytosol)
   Genes: WP_019995620.1 or (WP_019995620.1 and WP_026358398.1)

51. Acyl-phosphate:glycerol-3-phosphate acyltransferase (C18:1)
   Glycerol 3-phosphate + Octadecanoyl-phosphate (n-C18:1) → 1-octadec-11-enoyl-sn-glycerol 3-phosphate + H+ + Phosphate  (cytosol)
   Genes: WP_019995288.1

52. 1-octadec-7-enoyl-sn-glycerol 3-phosphate O-acyltransferase (n-C18:1), EC 2.3.1.51
   1-octadec-11-enoyl-sn-glycerol 3-phosphate + Cis-octadec-11-enoyl-[acyl-carrier protein] (n-C18:1) → Acyl carrier protein + 1,2-dioctadec-11-enoyl-sn-glycerol 3-phosphate  (cytosol)
   Genes: WP_019995816.1

53. CDP-diacylglycerol synthetase (n-C18:1), EC 2.7.7.41
   CTP + H+ + 1,2-dioctadec-11-enoyl-sn-glycerol 3-phosphate → CDP-1,2-dioctadec-11-enoylglycerol + Diphosphate  (cytosol)
   Genes: WP_019995187.1 or WP_020665176.1

54. Phosphatidylglycerol synthase (n-C18:1), EC 2.7.8.5
   CDP-1,2-dioctadec-11-enoylglycerol + Glycerol 3-phosphate → CMP + H+ + Phosphatidylglycerophosphate (dioctadec-11-enoyl, n-C18:1)  (cytosol)
   Genes: WP_019995655.1

55. Phosphatidylglycerol phosphate phosphatase (n-C18:1), EC 3.1.3.27
   H2O + Phosphatidylglycerophosphate (dioctadec-11-enoyl, n-C18:1) → Phosphatidylglycerol (dioctadec-11-enoyl, n-C18:1) + Phosphate  (cytosol)

56. Phosphatidylserine syntase (n-C18:1), EC 2.7.8.8
   CDP-1,2-dioctadec-11-enoylglycerol + L-Serine → CMP + H+ + Phosphatidylserine (dioctadec-11-enoyl, n-C18:1)  (cytosol)

57. Phosphatidylserine decarboxylase (n-C18:1), EC 4.1.1.65
   H+ + Phosphatidylserine (dioctadec-11-enoyl, n-C18:1) → CO2 + Phosphatidylethanolamine (dioctadec-11-enoyl, n-C18:1)  (cytosol)
   Genes: WP_019995690.1

58. Aldose reductase (acetol)
   Acetol + H+ + NADH → (R)-Propane-1,2-diol + NAD+  (cytosol)

59. Diacylglycerol kinase (n-C16:0), EC 2.7.1.107
   1,2-Diacyl-sn-glycerol (dihexadecanoyl, n-C16:0) + ATP → ADP + H+ + 1,2-dihexadecanoyl-sn-glycerol 3-phosphate  (cytosol)
   Genes: WP_019994978.1 or WP_019995855.1

60. Diacylglycerol kinase (n-C16:1)
   1,2-Diacyl-sn-glycerol (dihexadec-9-enoyl, n-C16:1) + ATP → ADP + H+ + 1,2-dihexadec-9-enoyl-sn-glycerol 3-phosphate  (cytosol)
   Genes: WP_019994978.1 or WP_019995855.1

61. Diacylglycerol kinase (n-C18:1)
   1,2-Diacyl-sn-glycerol (dioctadec-11-enoyl, n-C18:1) + ATP → ADP + H+ + 1,2-dioctadec-11-enoyl-sn-glycerol 3-phosphate  (cytosol)
   Genes: WP_019994978.1 or WP_019995855.1

62. Glycerophosphodiester phosphodiesterase (Glycerophosphocholine), EC 3.1.4.46
   Sn-Glycero-3-phosphocholine + H2O → Choline + Glycerol 3-phosphate + H+  (cytosol)
   Genes: WP_019995179.1 or WP_019996174.1 or WP_019997800.1

63. Glycerol-3-phosphate dehydrogenase (NAD), EC 1.1.1.94
   Glycerol 3-phosphate + NAD+ ⇌ Dihydroxyacetone phosphate + H+ + NADH  (cytosol)
   Genes: WP_019994514.1 or WP_026358260.1

64. Glycerophosphodiester phosphodiesterase (Glycerophosphoserine), EC 3.1.4.46
   Glycerophosphoserine + H2O → Glycerol 3-phosphate + H+ + L-Serine  (cytosol)
   Genes: WP_019996174.1 or WP_019997800.1

65. Glycerophosphodiester phosphodiesterase (Glycerophosphoglycerol), EC 3.1.4.46
   Glycerophosphoglycerol + H2O → Glycerol + Glycerol 3-phosphate + H+  (cytosol)
   Genes: WP_019996174.1 or WP_019997800.1

66. Glycerophosphodiester phosphodiesterase (Glycerophosphoinositol), EC 3.1.4.44
   Sn-Glycero-3-phospho-1-inositol + H2O → Glycerol 3-phosphate + H+ + Myo-Inositol  (cytosol)
   Genes: WP_019996174.1 or WP_019997800.1

67. Lysophospholipase L2 (2-acylglycerophosphoethanolamine, n-C16:0), EC 3.1.1.5
   2-Acyl-sn-glycero-3-phosphoethanolamine (n-C16:0) + H2O → Sn-Glycero-3-phosphoethanolamine + H+ + Hexadecanoate (n-C16:0)  (cytosol)
   Genes: WP_019997084.1 or WP_081631028.1

68. Glycerophosphodiester phosphodiesterase (Glycerophosphoethanolamine), EC 3.1.4.46
   Sn-Glycero-3-phosphoethanolamine + H2O → Ethanolamine + Glycerol 3-phosphate + H+  (cytosol)
   Genes: WP_019995179.1 or WP_019996174.1 or WP_019997800.1

69. Lysophospholipase L2 (2-acylglycerophosphoethanolamine, n-C18:0), EC 3.1.1.5
   2-Acyl-sn-glycero-3-phosphoethanolamine (n-C18:0) + H2O → Sn-Glycero-3-phosphoethanolamine + H+ + Octadecanoate (n-C18:0)  (cytosol)
   Genes: WP_019997084.1 or WP_081631028.1

70. Phosphatidylglycerol phosphate phosphatase (periplasm, n-C14:0), EC 3.1.3.27
   H2O + Phosphatidylglycerophosphate (didodecanoyl, n-C12:0) → Phosphatidylglycerol (didodecanoyl, n-C12:0) + Phosphate  (periplasm)

71. Cardiolipin synthase (periplasmic, n-C12:0)
   2 Phosphatidylglycerol (didodecanoyl, n-C12:0) ⇌ Cardiolipin (tetradodecanoyl, n-C12:0) + Glycerol  (periplasm)
   Genes: WP_019998432.1 or WP_019998488.1

72. Cardiolipin hydrolase (periplasm, n-C12:0)
   Cardiolipin (tetradodecanoyl, n-C12:0) + H2O → H+ + 1,2-didodecanoyl-sn-glycerol 3-phosphate + Phosphatidylglycerol (didodecanoyl, n-C12:0)  (periplasm)

73. Phospholipase A2 (phosphatidate, n-C12:0) (periplasm), EC 3.1.1.4
   H2O + 1,2-didodecanoyl-sn-glycerol 3-phosphate → 1-dodecanoyl-sn-glycerol 3-phosphate + Dodecanoate (n-C12:0) + H+  (periplasm)

74. Lysophospholipase L1 (2-acylglycerophosphotidate, n-C12:0) (periplasm), EC 3.1.1.5
   1-dodecanoyl-sn-glycerol 3-phosphate + H2O → Dodecanoate (n-C12:0) + Glycerol 3-phosphate + H+  (periplasm)
   Genes: WP_019994838.1

75. Phospholipase A2 (phosphatidylglycerol, n-C12:0) (periplasm)
   H2O + Phosphatidylglycerol (didodecanoyl, n-C12:0) → 1-Acyl-sn-glycero-3-phosphoglycerol (n-C12:0) + Dodecanoate (n-C12:0) + H+  (periplasm)

76. Lysophospholipase L1 (2-acylglycerophosphoglycerol, n-C12:0) (periplasm)
   1-Acyl-sn-glycero-3-phosphoglycerol (n-C12:0) + H2O → Dodecanoate (n-C12:0) + Glycerophosphoglycerol + H+  (periplasm)
   Genes: WP_019994838.1

77. Cardiolipin synthase (periplasmic, n-C14:0)
   2 Phosphatidylglycerol (ditetradecanoyl, n-C14:0) ⇌ Cardiolipin (tetratetradecanoyl, n-C14:0) + Glycerol  (periplasm)
   Genes: WP_019998432.1 or WP_019998488.1

78. Cardiolipin hydrolase (periplasm, n-C14:0)
   Cardiolipin (tetratetradecanoyl, n-C14:0) + H2O → H+ + 1,2-ditetradecanoyl-sn-glycerol 3-phosphate + Phosphatidylglycerol (ditetradecanoyl, n-C14:0)  (periplasm)

79. Phospholipase A2 (phosphatidate, n-C14:0) (periplasm), EC 3.1.1.4
   H2O + 1,2-ditetradecanoyl-sn-glycerol 3-phosphate → 1-tetradecanoyl-sn-glycerol 3-phosphate + H+ + Tetradecanoate (n-C14:0)  (periplasm)

80. Lysophospholipase L1 (2-acylglycerophosphotidate, n-C14:0) (periplasm), EC 3.1.1.5
   1-tetradecanoyl-sn-glycerol 3-phosphate + H2O → Glycerol 3-phosphate + H+ + Tetradecanoate (n-C14:0)  (periplasm)
   Genes: WP_019994838.1

81. Cardiolipin synthase (periplasmic, n-C14:1)
   2 Phosphatidylglycerol (ditetradec-7-enoyl, n-C14:1) ⇌ Cardiolipin (tetratetradec-7-enoyl, n-C14:1) + Glycerol  (periplasm)
   Genes: WP_019998432.1 or WP_019998488.1

82. Cardiolipin hydrolase (periplasm, n-C14:1)
   Cardiolipin (tetratetradec-7-enoyl, n-C14:1) + H2O → H+ + 1,2-ditetradec-7-enoyl-sn-glycerol 3-phosphate + Phosphatidylglycerol (ditetradec-7-enoyl, n-C14:1)  (periplasm)

83. Phospholipase A2 (phosphatidate, n-C14:1) (periplasm), EC 3.1.1.4
   H2O + 1,2-ditetradec-7-enoyl-sn-glycerol 3-phosphate → 1-tetradec-7-enoyl-sn-glycerol 3-phosphate + H+ + Tetradecenoate (n-C14:1)  (periplasm)

84. Lysophospholipase L1 (2-acylglycerophosphotidate, n-C14:1) (periplasm), EC 3.1.1.5
   1-tetradec-7-enoyl-sn-glycerol 3-phosphate + H2O → Glycerol 3-phosphate + H+ + Tetradecenoate (n-C14:1)  (periplasm)
   Genes: WP_019994838.1

85. Cardiolipin synthase (periplasmic, n-C16:0)
   2 Phosphatidylglycerol (dihexadecanoyl, n-C16:0) ⇌ Cardiolipin (tetrahexadecanoyl, n-C16:0) + Glycerol  (periplasm)
   Genes: WP_019998432.1 or WP_019998488.1

86. Cardiolipin hydrolase (periplasm, n-C16:0)
   Cardiolipin (tetrahexadecanoyl, n-C16:0) + H2O → H+ + 1,2-dihexadecanoyl-sn-glycerol 3-phosphate + Phosphatidylglycerol (dihexadecanoyl, n-C16:0)  (periplasm)

87. Phospholipase A2 (phosphatidate, n-C16:0) (periplasm), EC 3.1.1.4
   H2O + 1,2-dihexadecanoyl-sn-glycerol 3-phosphate → 1-hexadecanoyl-sn-glycerol 3-phosphate + H+ + Hexadecanoate (n-C16:0)  (periplasm)

88. Lysophospholipase L1 (2-acylglycerophosphotidate, n-C16:0) (periplasm), EC 3.1.1.5
   1-hexadecanoyl-sn-glycerol 3-phosphate + H2O → Glycerol 3-phosphate + H+ + Hexadecanoate (n-C16:0)  (periplasm)
   Genes: WP_019994838.1

89. Cardiolipin synthase (periplasmic, n-C16:1)
   2 Phosphatidylglycerol (dihexadec-9-enoyl, n-C16:1) ⇌ Cardiolipin (tetrahexadec-9-enoyl, n-C16:1) + Glycerol  (periplasm)
   Genes: WP_019998432.1 or WP_019998488.1

90. Cardiolipin hydrolase (periplasm, n-C16:1)
   Cardiolipin (tetrahexadec-9-enoyl, n-C16:1) + H2O → H+ + 1,2-dihexadec-9-enoyl-sn-glycerol 3-phosphate + Phosphatidylglycerol (dihexadec-9-enoyl, n-C16:1)  (periplasm)

91. Phospholipase A2 (phosphatidate, n-C16:1) (periplasm)
   H2O + 1,2-dihexadec-9-enoyl-sn-glycerol 3-phosphate → 1-hexadec-9-enoyl-sn-glycerol 3-phosphate + H+ + Hexadecenoate (n-C16:1)  (periplasm)

92. Lysophospholipase L1 (2-acylglycerophosphotidate, n-C16:1) (periplasm)
   1-hexadec-9-enoyl-sn-glycerol 3-phosphate + H2O → Glycerol 3-phosphate + H+ + Hexadecenoate (n-C16:1)  (periplasm)
   Genes: WP_019994838.1

93. Cardiolipin synthase (periplasmic, n-C18:0)
   2 Phosphatidylglycerol (dioctadecanoyl, n-C18:0) ⇌ Cardiolipin (tetraoctadecanoyl, n-C18:0) + Glycerol  (periplasm)
   Genes: WP_019998432.1 or WP_019998488.1

94. Cardiolipin hydrolase (periplasm, n-C18:0)
   Cardiolipin (tetraoctadecanoyl, n-C18:0) + H2O → H+ + 1,2-dioctadecanoyl-sn-glycerol 3-phosphate + Phosphatidylglycerol (dioctadecanoyl, n-C18:0)  (periplasm)

95. Phospholipase A2 (phosphatidate, n-C18:0) (periplasm), EC 3.1.1.4
   H2O + 1,2-dioctadecanoyl-sn-glycerol 3-phosphate → 1-octadecanoyl-sn-glycerol 3-phosphate + H+ + Octadecanoate (n-C18:0)  (periplasm)

96. Lysophospholipase L1 (2-acylglycerophosphotidate, n-C18:0) (periplasm), EC 3.1.1.5
   1-octadecanoyl-sn-glycerol 3-phosphate + H2O → Glycerol 3-phosphate + H+ + Octadecanoate (n-C18:0)  (periplasm)
   Genes: WP_019994838.1

97. Cardiolipin synthase (periplasmic, n-C18:1)
   2 Phosphatidylglycerol (dioctadec-11-enoyl, n-C18:1) ⇌ Cardiolipin (tetraoctadec-11-enoyl, n-C18:1) + Glycerol  (periplasm)
   Genes: WP_019998432.1 or WP_019998488.1

98. Cardiolipin hydrolase (periplasm, n-C18:1)
   Cardiolipin (tetraoctadec-11-enoyl, n-C18:1) + H2O → H+ + 1,2-dioctadec-11-enoyl-sn-glycerol 3-phosphate + Phosphatidylglycerol (dioctadec-11-enoyl, n-C18:1)  (periplasm)

99. Phospholipase A2 (phosphatidate, n-C18:1) (periplasm)
   H2O + 1,2-dioctadec-11-enoyl-sn-glycerol 3-phosphate → 1-octadec-11-enoyl-sn-glycerol 3-phosphate + H+ + Octadecenoate (n-C18:1)  (periplasm)

100. Lysophospholipase L1 (2-acylglycerophosphotidate, n-C18:1) (periplasm)
   1-octadec-11-enoyl-sn-glycerol 3-phosphate + H2O → Glycerol 3-phosphate + H+ + Octadecenoate (n-C18:1)  (periplasm)
   Genes: WP_019994838.1

101. Phosphatidylglycerol phosphate phosphatase (periplasm, n-C14:0)
   H2O + Phosphatidylglycerophosphate (ditetradecanoyl, n-C14:0) → Phosphatidylglycerol (ditetradecanoyl, n-C14:0) + Phosphate  (periplasm)

102. Phosphatidylglycerol phosphate phosphatase (periplasm, n-C14:1)
   H2O + Phosphatidylglycerophosphate (ditetradec-7-enoyl, n-C14:1) → Phosphatidylglycerol (ditetradec-7-enoyl, n-C14:1) + Phosphate  (periplasm)

103. Phosphatidylglycerol phosphate phosphatase (periplasm, n-C16:0), EC 3.1.3.27
   H2O + Phosphatidylglycerophosphate (dihexadecanoyl, n-C16:0) → Phosphatidylglycerol (dihexadecanoyl, n-C16:0) + Phosphate  (periplasm)

104. Phosphatidylglycerol phosphate phosphatase (periplasm, n-C16:1), EC 3.1.3.27
   H2O + Phosphatidylglycerophosphate (dihexadec-9-enoyl, n-C16:1) → Phosphatidylglycerol (dihexadec-9-enoyl, n-C16:1) + Phosphate  (periplasm)

105. Phosphatidylglycerol phosphate phosphatase (periplasm, n-C18:0), EC 3.1.3.27
   H2O + Phosphatidylglycerophosphate (dioctadecanoyl, n-C18:0) → Phosphatidylglycerol (dioctadecanoyl, n-C18:0) + Phosphate  (periplasm)

106. Phosphatidylglycerol phosphate phosphatase (periplasm, n-C18:1), EC 3.1.3.27
   H2O + Phosphatidylglycerophosphate (dioctadec-11-enoyl, n-C18:1) → Phosphatidylglycerol (dioctadec-11-enoyl, n-C18:1) + Phosphate  (periplasm)

107. Phospholipase A2 (phosphatidylethanolamine, n-C12:0) (periplasm)
   H2O + Phosphatidylethanolamine (didodecanoyl, n-C12:0) → 1-Acyl-sn-glycero-3-phosphoethanolamine (n-C12:0) + Dodecanoate (n-C12:0) + H+  (periplasm)

108. Lysophospholipase L1 (2-acylglycerophosphoethanolamine, n-C12:0) (periplasm)
   1-Acyl-sn-glycero-3-phosphoethanolamine (n-C12:0) + H2O → Dodecanoate (n-C12:0) + Sn-Glycero-3-phosphoethanolamine + H+  (periplasm)
   Genes: WP_019994838.1

109. Phospholipase A2 (phosphatidylethanolamine, n-C14:0) (periplasm)
   H2O + Phosphatidylethanolamine (ditetradecanoyl, n-C14:0) → 1-Acyl-sn-glycero-3-phosphoethanolamine (n-C14:0) + H+ + Tetradecanoate (n-C14:0)  (periplasm)

110. Lysophospholipase L1 (2-acylglycerophosphoethanolamine, n-C14:0) (periplasm)
   1-Acyl-sn-glycero-3-phosphoethanolamine (n-C14:0) + H2O → Sn-Glycero-3-phosphoethanolamine + H+ + Tetradecanoate (n-C14:0)  (periplasm)
   Genes: WP_019994838.1

111. Phospholipase A2 (phosphatidylethanolamine, n-C14:1) (periplasm)
   H2O + Phosphatidylethanolamine (ditetradec-7-enoyl, n-C14:1) → 1-Acyl-sn-glycero-3-phosphoethanolamine (n-C14:1) + H+ + Tetradecenoate (n-C14:1)  (periplasm)

112. Lysophospholipase L1 (2-acylglycerophosphoethanolamine, n-C14:1) (periplasm)
   1-Acyl-sn-glycero-3-phosphoethanolamine (n-C14:1) + H2O → Sn-Glycero-3-phosphoethanolamine + H+ + Tetradecenoate (n-C14:1)  (periplasm)
   Genes: WP_019994838.1

113. Phospholipase A2 (phosphatidylethanolamine, n-C16:0) (periplasm)
   H2O + Phosphatidylethanolamine (dihexadecanoyl, n-C16:0) → 1-Acyl-sn-glycero-3-phosphoethanolamine (n-C16:0) + H+ + Hexadecanoate (n-C16:0)  (periplasm)

114. Lysophospholipase L1 (2-acylglycerophosphoethanolamine, n-C16:0) (periplasm)
   1-Acyl-sn-glycero-3-phosphoethanolamine (n-C16:0) + H2O → Sn-Glycero-3-phosphoethanolamine + H+ + Hexadecanoate (n-C16:0)  (periplasm)
   Genes: WP_019994838.1

115. Phospholipase A2 (phosphatidylethanolamine, n-C18:0) (periplasm)
   H2O + Phosphatidylethanolamine (dioctadecanoyl, n-C18:0) → 1-Acyl-sn-glycero-3-phosphoethanolamine (n-C18:0) + H+ + Octadecanoate (n-C18:0)  (periplasm)

116. Lysophospholipase L1 (2-acylglycerophosphoethanolamine, n-C18:0) (periplasm)
   1-Acyl-sn-glycero-3-phosphoethanolamine (n-C18:0) + H2O → Sn-Glycero-3-phosphoethanolamine + H+ + Octadecanoate (n-C18:0)  (periplasm)
   Genes: WP_019994838.1

Genes: WP_019995620.1, WP_026358398.1, WP_019995816.1, WP_020665175.1, WP_019995288.1, WP_019998432.1, WP_019998488.1, WP_019994978.1, WP_019995855.1, WP_019995187.1, WP_020665176.1, WP_019994514.1, WP_026358260.1, WP_019995179.1, WP_019996174.1, WP_019997800.1, WP_019994838.1, WP_019997084.1, WP_081631028.1, WP_019995655.1, WP_019995690.1, WP_019995689.1

Subsystem: Glycerophospholipid metabolism